1496.5994.PATRIC.KEGGprot.bhi (csbl/cdifficile_diet_interactions): Monoterpenoid biosynthesis
Organism: an organism or community that the file does not name
4 reactions and 1 gene.
The model file names no subsystems; reactions are grouped by the subsystem or pathway that their identifiers have in BiGG, VMH, KEGG or MetaCyc, so a group may be only a fragment of its pathway.

reaction | equation | compartment | EC | gene rule | PMID
rxn01786_c: (-)-Limonene,NADPH:oxygen oxidoreductase (6-hydroxylating) | Limonene + NADPH + O2 + H+ => (-)-trans-Carveol + H2O + NADP | cytosol | 1.14.13.48 | ag:AAC25032 | -
rxn19263_c: Carveol Dehydrogenase | NADP + (-)-trans-Carveol <=> Carvol + NADPH + H+ | cytosol | 1.1.1.243 | ag:AAC25032 | -
rxn01788_c: (-)-Limonene,NADPH:oxygen oxidoreductase (7-hydroxylating) | NADPH + O2 + H+ + Limonene => Perillyl alcohol + H2O + NADP | cytosol | 1.14.13.49 | ag:AAC25032 | -
rxn01467_c: Geranyl-Diphosphate Diphosphate-Lyase [Cyclizing, (-)-Endo-Fenchol-Forming] | H2O + Geranyldiphosphate <=> Fenchyl alcohol + PPi + H+ | cytosol | 4.2.3.10 | - | -